1702221.0 (lanl/friendlyNets): Fatty acid elongation
Organism: Faecalibaculum rodentium
7 reactions and 3 genes.
The model file names no subsystems; reactions are grouped by the subsystem or pathway that their identifiers have in BiGG, VMH, KEGG or MetaCyc, so a group may be only a fragment of its pathway.

1. Hexanoyl-CoA:acetyl-CoA C-acyltransferase (rxn03248_c0), EC 2.3.1.16
   Hexanoyl-CoA + Acetyl-CoA <=> 3-Oxooctanoyl-CoA + CoA  (cytosol)
   Genes: aalo17_RS05330 [WP_067556533.1]

2. Octanoyl-CoA:acetyl-CoA C-acyltransferase (rxn02680_c0), EC 2.3.1.16
   Octanoyl-CoA + Acetyl-CoA <=> 3-Oxodecanoyl-CoA + CoA  (cytosol)
   Genes: aalo17_RS05330 [WP_067556533.1] or aalo17_RS05330 [WP_067556533.1]

3. myristoyl-CoA:acetylCoA C-myristoyltransferase (rxn02804_c0), EC 2.3.1.155, 2.3.1.16
   Myristoyl-CoA + Acetyl-CoA <=> 3-Oxopalmitoyl-CoA + CoA  (cytosol)
   Genes: aalo17_RS05330 [WP_067556533.1]

4. Decanoyl-CoA:acetyl-CoA C-acyltransferase (rxn03243_c0), EC 2.3.1.16
   Decanoyl-CoA + Acetyl-CoA <=> 3-Oxododecanoyl-CoA + CoA  (cytosol)
   Genes: aalo17_RS05330 [WP_067556533.1] or aalo17_RS05330 [WP_067556533.1]

5. (S)-Hydroxyhexanoyl-CoA:NAD+ oxidoreductase (rxn03249_c0), EC 1.1.1.211, 1.1.1.35
   (S)-Hydroxyhexanoyl-CoA + NAD <=> 3-Oxohexanoyl-CoA + NADH + H+  (cytosol)
   Genes: aalo17_RS01560 [WP_067554685.1] or aalo17_RS00705 [WP_067554235.1]

6. butanoyl-CoA:acetyl-CoA C-butanoyltransferase (rxn00874_c0), EC 2.3.1.16, 2.3.1.9
   Butyryl-CoA + Acetyl-CoA <=> CoA + 3-Oxohexanoyl-CoA  (cytosol)
   Genes: aalo17_RS05330 [WP_067556533.1] or aalo17_RS05330 [WP_067556533.1]

7. Lauroyl-CoA:acetyl-CoA C-acyltransferase (rxn06510_c0), EC 2.3.1.16
   Lauroyl-CoA + Acetyl-CoA <=> 3-Oxotetradecanoyl-CoA + CoA  (cytosol)
   Genes: aalo17_RS05330 [WP_067556533.1] or aalo17_RS05330 [WP_067556533.1]